Vitamin B12 metabolism in Salmonella enterica subsp enterica serovar Agona str 55 U 08
Subsystem of AGORA2 Salmonella enterica subsp enterica serovar Agona str 55 U 08, a genome-scale metabolic model of Salmonella enterica subsp enterica serovar Agona str 55 U 08, version 2.01. It holds 36 reactions and 30 genes.

reaction | equation | compartment | EC | gene rule | PMID
Cobinamide adenyltransferase | ATP + Cobinamide + H+ <=> Adenosyl cobinamide + triphosphate(5-) | cytosol | 2.5.1.17 | SA55_RS16900 | -
Adenosyl cobinamide kinase | Adenosyl cobinamide + ATP => Adenosyl cobinamide phosphate + ADP + H+ | cytosol | 2.7.1.156 | SA55_RS22425 or (WP_000951827.1 or SA55_RS20620) | -
Adenosyl cobinamide phosphate guanyltransferase | Adenosyl cobinamide phosphate + GTP + H+ => Adenosine-GDP-cobinamide + Diphosphate | cytosol | 2.7.1.156 | 1265663.3.3502_35.peg | -
Adenosylcobalamin 5-phosphate synthase | Adenosine-GDP-cobinamide + N1-(alpha-D-ribosyl)-5,6-dimethylbenzimidazole => Adenosylcobalamin + GMP + H+ | cytosol | 3.1.3.73 | 1265663.3.3501_37.peg | -
Adenosyl cobinamide kinase (GTP) | Adenosyl cobinamide + GTP => Adenosyl cobinamide phosphate + GDP + H+ | cytosol | 2.7.1.156 | SA55_RS22425 or (WP_000951827.1 or SA55_RS20620) | -
NADH cobIIalamin oxidoreductase | 2 Cob(I)alamin + H+ + NAD+ <=> 2 Cob(II)alamin + NADH | cytosol | 1.16.1.4 | SA55_RS22600 | -
precorrin-3B C17-methyltransferase | S-Adenosyl-L-methionine + cobalt-precorrin 3 => S-Adenosyl-L-homocysteine + cobalt-precorrin 4 | cytosol | 2.1.1.131 | 1265663.3.3511_9.peg or 1265663.3.3512_9.peg | -
S adenosyl L methionine precorrin 1 C methyltransferase | S-Adenosyl-L-methionine + Precorrin 1 <=> S-Adenosyl-L-homocysteine + dihydrosirohydrochlorin | cytosol | - | SA55_RS22285 | -
S adenosyl L methionine uroporphyrinogen III C methyltransferase | S-Adenosyl-L-methionine + Uroporphyrinogen III <=> S-Adenosyl-L-homocysteine + H+ + Precorrin 1 | cytosol | - | SA55_RS22285 | -
precorrin-2 C20-methyltransferase | S-Adenosyl-L-methionine + dihydrosirohydrochlorin => S-Adenosyl-L-homocysteine + H+ + Precorrin 3 A | cytosol | 2.1.1.130 | 1265663.3.3508.peg | -
sirohydrochlorin dehydrogenase (NAD) | dihydrosirohydrochlorin + NAD+ => H+ + NADH + sirohydrochlorin | cytosol | 1.3.1.76, 2.1.1.107 | 1265663.3.3456_1.peg or 1265663.3.3456_1.peg | -
sirohydrochlorin cobaltochelatase, irreversible | Co2+ + sirohydrochlorin => cobalt-precorrin 2 + H+ | cytosol | 4.99.1.3 | 1265663.3.3509_3.peg | -
sirohydrochlorin ferrochelatase | Fe2+ + sirohydrochlorin => 3 H+ + Siroheme | cytosol | 2.1.1.107, 1.3.1.76, 4.99.1.4 | SA55_RS22460 or SA55_RS22285 | -
precorrin-4 C11-methyltransferase | S-Adenosyl-L-methionine + cobalt-precorrin 4 => S-Adenosyl-L-homocysteine + cobalt-precorrin 5 + H+ | cytosol | 2.1.1.133 | - | -
precorrin-5 C1-methyltransferase | S-Adenosyl-L-methionine + cobalt-precorrin 5 + H2O => Acetaldehyde + S-Adenosyl-L-homocysteine + cobalt-precorrin 6 + H+ | cytosol | 2.1.1.- | - | -
precorrin-6A reductase | cobalt-precorrin 6 + H+ + NADPH => cobalt-dihydro-precorrin 6 + NADP+ | cytosol | 1.3.1.54 | 1265663.3.3510_15.peg | -
precorrin-6Y C5,15-methyltransferase (decarboxylating) | 2 S-Adenosyl-L-methionine + cobalt-dihydro-precorrin 6 => 2 S-Adenosyl-L-homocysteine + CO2 + cobalt-precorrin 8 + H+ | cytosol | 2.1.1.132 | 1265663.3.3515.peg | -
precorrin-8X methylmutase | cobalt-precorrin 8 <=> Cobyrinate | cytosol | 5.4.1.2 | 1265663.3.3517_24.peg | -
Cob(II)yrinate a,c-diamide synthase (glutamine-hydrolysing) | 2 ATP + Cobyrinate + 2 L-glutamine + H2O => 2 ADP + Cob(II)yrinate a,c diamide + 2 L-glutamate + H+ + Diphosphate | cytosol | 6.3.1.- | 1265663.3.3519_27.peg | -
cob(II)yrinic acid a,c-diamide reductase | 2 Cob(II)yrinate a,c diamide + NADH => 2 Cob(I)yrinate a,c diamide + H+ + NAD+ | cytosol | 1.16.8.1 | - | -
cob(I)yrinic acid a,c-diamide adenosyltransferase | ATP + Cob(I)yrinate a,c diamide + H+ => Adenosyl cobyrinate diamide + triphosphate(5-) | cytosol | 2.5.1.17 | 1265663.3.2245_31.peg or 1265663.3.3534_31.peg | -
adenosylcobyric acid synthase (glutamine-hydrolysing) | Adenosyl cobyrinate diamide + 4 ATP + 4 L-glutamine + 4 H2O => adenosyl-cobyric acid + 4 ADP + 4 L-glutamate + 4 H+ + 4 phosphate | cytosol | 6.3.5.10 | 1265663.3.3503.peg | -
adenosylcobinamide-phosphate synthase | adenosyl-cobyric acid + 1-Aminopropan-2-ol + ATP => Adenosyl cobinamide + ADP + H+ + phosphate | cytosol | 6.3.1.10 | 1265663.3.3347.peg | -
adenosylcobinamide-phosphate synthase | adenosyl-cobyric acid + D-1-Aminopropan-2-ol O-phosphate + ATP => Adenosyl cobinamide phosphate + ADP + H+ + phosphate | cytosol | 6.3.1.10 | 1265663.3.3518.peg | -
Precorrin-5 C1-methyltransferase, step 2 | S-Adenosyl-L-methionine + Cobalt-precorrin-5b => S-Adenosyl-L-homocysteine + cobalt-precorrin 6 | cytosol | - | 1265663.3.3516_13.peg | -
Oxygen Independent coproporphyrinogen-III oxidase | 2 S-Adenosyl-L-methionine + Coproporphyrinogen III => 2 CO2 + 2 5-Deoxyadenosine + 2 L-methionine + Protoporphyrinogen IX | cytosol | 1.3.99.22 | SA55_RS23560 | -
protoporphyrinogen oxidase (anaerobic) | 3 Fumarate + Protoporphyrinogen IX => Protoporphyrin + 3 Succinate | cytosol | 1.3.3.4 | SA55_RS24585 | -
L threonine kinase | ATP + L-threonine => ADP + H+ + L-Threonine O-3-phosphate | cytosol | 2.7.1.177 | - | -
threonine-phosphate decarboxylase | H+ + L-Threonine O-3-phosphate => D-1-Aminopropan-2-ol O-phosphate + CO2 | cytosol | 4.1.1.81 | 1265663.3.623.peg | -
precorrin-3B C17-methyltransferase | S-Adenosyl-L-methionine + Precorrin 3B => S-Adenosyl-L-homocysteine + 3 H+ + Precorrin 4 | cytosol | 2.1.1.131 | 1265663.3.3511_9.peg or 1265663.3.3512_9.peg | -
precorrin-4 C11-methyltransferase | S-Adenosyl-L-methionine + Precorrin 4 => S-Adenosyl-L-homocysteine + H+ + Precorrin 5 | cytosol | 2.1.1.133 | 1265663.3.3513.peg | -
precorrin-6A reductase | H+ + NADPH + Precorrin 6A => NADP+ + Precorrin 6B | cytosol | 1.3.1.54 | 1265663.3.3510_15.peg | -
precorrin-6Y C5,15-methyltransferase (decarboxylating) | 2 S-Adenosyl-L-methionine + Precorrin 6B => 2 S-Adenosyl-L-homocysteine + CO2 + 2 H+ + Precorrin 8 | cytosol | 2.1.1.132 | 1265663.3.3514_17.peg | -
precorrin-8X methylmutase | H+ + Precorrin 8 => Hydrogenobyrinate | cytosol | 5.4.1.2 | 1265663.3.3517_24.peg | -
Hydrogenobyrinate  <=> Hydrogenobyrinate a,c diamide | 2 ATP + 2 L-glutamine + H2O + Hydrogenobyrinate => 2 ADP + 2 L-glutamate + H+ + Hydrogenobyrinate a,c diamide + Diphosphate | cytosol | 6.3.5.9, 6.3.5.11 | 1265663.3.3519_27.peg | -
alpha-ribazole 5-phosphate phosphatase | N1-(5-Phospho-alpha-D-ribosyl)-5,6-dimethylbenzimidazole + H2O => phosphate + N1-(alpha-D-ribosyl)-5,6-dimethylbenzimidazole | cytosol | 3.1.3.- | SA55_RS09620 | -